One subsystem of 39482.0 (lanl/friendlyNets), a genome-scale metabolic model of Faecalicatena contorta: 12 reactions and 2 genes.
The model file names no subsystems; reactions are grouped by the subsystem or pathway that their identifiers have in BiGG, VMH, KEGG or MetaCyc, so a group may be only a fragment of its pathway.

1. Hexanoyl-CoA:acetyl-CoA C-acyltransferase, EC 2.3.1.16
   Hexanoyl-CoA + Acetyl-CoA ⇌ 3-Oxooctanoyl-CoA + CoA  (cytosol)
   Genes: WP_050639382.1

2. (S)-Hydroxydecanoyl-CoA hydro-lyase, EC 4.2.1.17, 4.2.1.74
   (S)-Hydroxydecanoyl-CoA ⇌ (2E)-Decenoyl-CoA + H2O  (cytosol)
   Genes: WP_055152606.1

3. (S)-3-Hydroxydodecanoyl-CoA hydro-lyase, EC 4.2.1.17, 4.2.1.74
   (S)-3-Hydroxydodecanoyl-CoA ⇌ H2O + (2E)-Dodecenoyl-CoA  (cytosol)
   Genes: WP_055152606.1

4. (S)-3-Hydroxyhexadecanoyl-CoA hydro-lyase, EC 4.2.1.17, 4.2.1.74
   (S)-3-Hydroxyhexadecanoyl-CoA ⇌ (2E)-Hexadecenoyl-CoA + H2O  (cytosol)
   Genes: WP_055152606.1

5. Octanoyl-CoA:acetyl-CoA C-acyltransferase, EC 2.3.1.16
   Acetyl-CoA + Octanoyl-CoA ⇌ 3-Oxodecanoyl-CoA + CoA  (cytosol)
   Genes: WP_050639382.1 or WP_050639382.1

6. myristoyl-CoA:acetylCoA C-myristoyltransferase, EC 2.3.1.155, 2.3.1.16
   Myristoyl-CoA + Acetyl-CoA ⇌ 3-Oxopalmitoyl-CoA + CoA  (cytosol)
   Genes: WP_050639382.1

7. (S)-Hydroxyoctanoyl-CoA hydro-lyase, EC 4.2.1.17, 4.2.1.74
   (S)-Hydroxyoctanoyl-CoA ⇌ H2O + (2E)-Octenoyl-CoA  (cytosol)
   Genes: WP_055152606.1

8. Decanoyl-CoA:acetyl-CoA C-acyltransferase, EC 2.3.1.16
   Acetyl-CoA + Decanoyl-CoA ⇌ 3-Oxododecanoyl-CoA + CoA  (cytosol)
   Genes: WP_050639382.1 or WP_050639382.1

9. butanoyl-CoA:acetyl-CoA C-butanoyltransferase, EC 2.3.1.16, 2.3.1.9
   Acetyl-CoA + Butyryl-CoA ⇌ 3-Oxohexanoyl-CoA + CoA  (cytosol)
   Genes: WP_050639382.1 or WP_050639382.1

10. (S)-3-Hydroxytetradecanoyl-CoA hydro-lyase, EC 4.2.1.17, 4.2.1.74
   (S)-3-Hydroxytetradecanoyl-CoA ⇌ H2O + (2E)-Tetradecenoyl-CoA  (cytosol)
   Genes: WP_055152606.1

11. (S)-Hydroxyhexanoyl-CoA hydro-lyase, EC 4.2.1.-, 4.2.1.17, 4.2.1.74
   (S)-Hydroxyhexanoyl-CoA ⇌ H2O + (2E)-Hexenoyl-CoA  (cytosol)
   Genes: WP_055152606.1

12. Lauroyl-CoA:acetyl-CoA C-acyltransferase, EC 2.3.1.16
   Acetyl-CoA + Lauroyl-CoA ⇌ 3-Oxotetradecanoyl-CoA + CoA  (cytosol)
   Genes: WP_050639382.1 or WP_050639382.1

Genes: WP_050639382.1, WP_055152606.1

Subsystem: Fatty acid elongation